A KEGG organism pathway
Organism: Salmonella enterica subsp. enterica serovar Heidelberg SL476 (Prokaryotes > Bacteria > Enterobacteria > Salmonella)
Projected from a reference pathway through KEGG orthologs, so not all of it need apply to this organism.

Interactions and regulation (reference wiring, genes placed by orthology):
Key: -> activation, -| inhibition, => induced expression, =| repressed expression, --- binding, -+- dissociation, ..> indirect effect, -/- lost interaction, ... state change.
SeHA_C2137 [cheA] -> cheY; cheB; SeHA_C2554 [cheV] (phosphorylation)
cheB -> SeHA_C3889 [mcp] group (SeHA_C3889 [mcp], SeHA_C3400 [mcp], SeHA_C4939 [tsr], SeHA_C3510 [tar], SeHA_C2134 [tar], SeHA_C1804 [trg]); SeHA_C3511 [aer] (demethylation, inhibition)
SeHA_C3511 [aer] -> the complex of SeHA_C2136 [cheW] + SeHA_C2137 [cheA]
SeHA_C3889 [mcp] group -> the complex of SeHA_C2136 [cheW] + SeHA_C2137 [cheA]
cheY ..> the complex of fliN + fliM + fliG
the complex of fliN + fliM + fliG ..> the complex of motA + motB
cheR -> SeHA_C3889 [mcp] group; SeHA_C3511 [aer] (methylation, inhibition)
SeHA_C2130 [cheZ] -| cheY (dephosphorylation)
fliN -| cheY (dephosphorylation)
Maltose -> SeHA_C4571 [malE]
SeHA_C4571 [malE] -> SeHA_C3510 [tar]/SeHA_C2134 [tar]
SeHA_C3510 [tar]/SeHA_C2134 [tar] -> the complex of SeHA_C2136 [cheW] + SeHA_C2137 [cheA]
D-Ribose -> rbsB
rbsB -> SeHA_C1804 [trg]
SeHA_C1804 [trg] -> the complex of SeHA_C2136 [cheW] + SeHA_C2137 [cheA]
D-Galactose -> SeHA_C2425 [mglB]
SeHA_C2425 [mglB] -> SeHA_C1804 [trg]
Dipeptide -> dppA
Serine -> SeHA_C4939 [tsr]
SeHA_C4939 [tsr] -> the complex of SeHA_C2136 [cheW] + SeHA_C2137 [cheA]
L-Aspartate -> SeHA_C3510 [tar]/SeHA_C2134 [tar]

Genes:
SeHA_C3889: methyl-accepting chemotaxis protein I [K03406]
SeHA_C3400: methyl-accepting chemotaxis sensory transducer [K03406]
SeHA_C4939: methyl-accepting chemotaxis protein I [K05874]
SeHA_C3510: methyl-accepting chemotaxis protein II [K05875]
SeHA_C2134: methyl-accepting chemotaxis protein II [K05875]
SeHA_C1804: methyl-accepting chemotaxis protein III [K05876]
SeHA_C3511: aerotaxis receptor [K03776]
SeHA_C4571: periplasmic maltose-binding protein [K10108]
rbsB (SeHA_C4217): ribose ABC transporter, periplasmic ribose-binding protein [K10439]
SeHA_C2425: D-galactose-binding periplasmic protein [K10540]
dppA (SeHA_C3950): dipeptide ABC transporter, periplasmic dipeptide-binding protein [K12368]
SeHA_C2137: chemotaxis protein CheA [K03407; EC 2.7.13.3]
SeHA_C2136: purine binding chemotaxis protein [K03408]
cheY (SeHA_C2131): chemotaxis response regulator CheY [K03413]
SeHA_C2130: chemotaxis protein CheZ [K03414]
cheB (SeHA_C2132): chemotaxis response regulator protein-glutamate methylesterase CheB [K03412; EC 3.1.1.61, 3.5.1.44]
SeHA_C2554: CheW protein [K03415]
cheR (SeHA_C2133): chemotaxis protein methyltransferase CheR [K00575; EC 2.1.1.80]
fliG (SeHA_C2186): flagellar motor switch protein FliG [K02410]
fliM (SeHA_C2192): flagellar motor switch protein FliM [K02416]
fliN (SeHA_C2193): flagellar motor switch protein FliN [K02417]
motA (SeHA_C2139): chemotaxis protein MotA [K02556]
motB (SeHA_C2138): chemotaxis protein MotB [K02557]

Name of this pathway: Bacterial chemotaxis - Salmonella enterica subsp. enterica serovar Heidelberg SL476
KEGG pathway seh02030
Class: Cellular Processes > Cell motility
